blankName (SysBioChalmers/Yarrowia_Multifactor): Amino sugar and nucleotide sugar metabolism
Organism: Yarrowia lipolytica CLIB122
22 reactions and 16 genes.

1. ATP:D-glucosamine 6-phosphotransferase (R01961)
   ATP + D-glucosamine + 0.0137102 prot_Q6CDL9 → H+_p+1 + ADP + alpha-D-glucosamine 6-phosphate  (cytoplasm)
   Genes: YALI0B22924g

2. UDP-N-acetylglucosamine diphosphorylase (1069)
   H+_p+1 + UTP + N-acetyl-alpha-D-glucosamine 1-phosphate + 0.761001 prot_Q6C776 → diphosphate + UDP-N-acetyl-alpha-D-glucosamine  (cytoplasm)
   Genes: YALI0E03146g

3. UDP-N-acetylglucosamine diphosphorylase (reversible) (1069_REV)
   diphosphate + UDP-N-acetyl-alpha-D-glucosamine + 0.955868 prot_Q6C776 → H+_p+1 + UTP + N-acetyl-alpha-D-glucosamine 1-phosphate  (cytoplasm)
   Genes: YALI0E03146g

4. N-acetylglucosamine-6-phosphate synthase (reversible) (760_REV)
   H+_p+1 + CoA + N-acetyl-D-glucosamine 6-phosphate + 14.1654 prot_Q6C8F2 → alpha-D-glucosamine 6-phosphate + acetyl-CoA  (cytoplasm)
   Genes: YALI0D20152g

5. glucosamine-6-phosphate deaminase (465)
   H2O + alpha-D-glucosamine 6-phosphate + 0.833323 prot_standard → D-fructose 6-phosphate + ammonium  (cytoplasm)

6. glutamine-fructose-6-phosphate transaminase (477)
   L-glutamine + D-fructose 6-phosphate + 0.60144 prot_Q6CDT1 → L-glutamate + alpha-D-glucosamine 6-phosphate  (cytoplasm)
   Genes: YALI0B21428g

7. N-acetylglucosamine-6-phosphate synthase (760)
   alpha-D-glucosamine 6-phosphate + acetyl-CoA + 0.138933 prot_Q6C8F2 → H+_p+1 + CoA + N-acetyl-D-glucosamine 6-phosphate  (cytoplasm)
   Genes: YALI0D20152g

8. phosphoacetylglucosamine mutase (882)
   N-acetyl-D-glucosamine 6-phosphate + 1.15451 prot_Q6C454 → N-acetyl-alpha-D-glucosamine 1-phosphate  (cytoplasm)
   Genes: YALI0E29579g

9. phosphoacetylglucosamine mutase (reversible) (882_REV)
   N-acetyl-alpha-D-glucosamine 1-phosphate + 4.00237 prot_Q6C454 → N-acetyl-D-glucosamine 6-phosphate  (cytoplasm)
   Genes: YALI0E29579g

10. N-Acetyl-D-glucosamine-6-phosphate amidohydrolase (R02059_EXP_1)
   H2O + N-acetyl-D-glucosamine 6-phosphate + 5.45725 prot_F2Z672 → acetate + alpha-D-glucosamine 6-phosphate  (cytoplasm)
   Genes: YALI0B22308g

11. phosphoglucosamine mutase (reversible) (890_REV)
   alpha-D-glucosamine 6-phosphate + 3.53421 prot_Q6C454 → alpha-D-glucosamine 1-phosphate  (cytoplasm)
   Genes: YALI0E29579g

12. phosphoglucosamine mutase (890)
   alpha-D-glucosamine 1-phosphate + 3.67551 prot_Q6C454 → alpha-D-glucosamine 6-phosphate  (cytoplasm)
   Genes: YALI0E29579g

13. N-Acetyl-D-glucosamine-6-phosphate amidohydrolase (R02059_EXP_2)
   H2O + N-acetyl-D-glucosamine 6-phosphate + 5.88202 prot_Q6C5S9 → acetate + alpha-D-glucosamine 6-phosphate  (cytoplasm)
   Genes: YALI0E15488g

14. N-Acetyl-D-glucosamine-6-phosphate amidohydrolase (R02059_EXP_3)
   H2O + N-acetyl-D-glucosamine 6-phosphate + 3.35212 prot_Q6C584 → acetate + alpha-D-glucosamine 6-phosphate  (cytoplasm)
   Genes: YALI0E20207g

15. chitin synthase (272_EXP_1)
   UDP-N-acetyl-alpha-D-glucosamine + 5.20386 prot_Q6CEE3 → H+_p+1 + UDP + chitin_H2O(C8H13NO5)n  (cytoplasm)
   Genes: YALI0B16324g

16. chitin deacetylase (271)
   H2O [cytoplasm] + chitin_H2O(C8H13NO5)n [cytoplasm] + 0.0918731 prot_Q6BZU4 [cytoplasm] → H+_p+1 [cytoplasm] + acetate [cytoplasm] + chitosan_H2O(C6H12NO4)n [cell envelope]
   Genes: YALI0F30833g

17. chitin synthase (272_EXP_2)
   UDP-N-acetyl-alpha-D-glucosamine + 13.8319 prot_Q6C7R6 → H+_p+1 + UDP + chitin_H2O(C8H13NO5)n  (cytoplasm)
   Genes: YALI0D25938g

18. chitin synthase (272_EXP_3)
   UDP-N-acetyl-alpha-D-glucosamine + 1.48777 prot_Q6CAF6 → H+_p+1 + UDP + chitin_H2O(C8H13NO5)n  (cytoplasm)
   Genes: YALI0D03179g

19. chitin synthase (272_EXP_4)
   UDP-N-acetyl-alpha-D-glucosamine + 1.52449 prot_Q6CAU0 → H+_p+1 + UDP + chitin_H2O(C8H13NO5)n  (cytoplasm)
   Genes: YALI0C24354g

20. chitin synthase (272_EXP_5)
   UDP-N-acetyl-alpha-D-glucosamine + 36.3523 prot_Q6C6D3 → H+_p+1 + UDP + chitin_H2O(C8H13NO5)n  (cytoplasm)
   Genes: YALI0E10417g

21. chitin synthase (272_EXP_6)
   UDP-N-acetyl-alpha-D-glucosamine + 25.9631 prot_Q6C504 → H+_p+1 + UDP + chitin_H2O(C8H13NO5)n  (cytoplasm)
   Genes: YALI0E22198g

22. chitin synthase (272_EXP_7)
   UDP-N-acetyl-alpha-D-glucosamine + 18.792 prot_Q6C012 → H+_p+1 + UDP + chitin_H2O(C8H13NO5)n  (cytoplasm)
   Genes: YALI0F28655g